Amino acid metabolism: Alanine, Aspartate and Glutamate metabolism in an organism or community that the file does not name
Subsystem of iMK_draft05 (jdtibochab/sensitivityAnalysis), a genome-scale metabolic model of an organism or community that the file does not name. It holds 24 reactions and 45 genes.
The model file names no subsystems; reactions are grouped by the subsystem or pathway that their identifiers have in BiGG, VMH, KEGG or MetaCyc, so a group may be only a fragment of its pathway.

- 2-Oxoglutarate + L-Alanine <-> L-Glutamate + Pyruvate in the cytosol. L-alanine transaminase (EC 2.6.1.2), encoded by CylT000020-RA or CylT019440-RA or CylT019720-RA or CylT029450-RA. Reaction included by getModelFromHomology
- 2-Oxoglutarate + L-Aspartate <-> L-Glutamate + Oxaloacetate in the cytosol. Aspartate transaminase (EC 2.6.1.1), encoded by CylT002080-RA or CylT005535-RA or CylT007586-RA or CylT010900-RA or CylT026403-RA. Reaction included by getModelFromHomology
- 2-Oxoglutarate + Ammonium + H+ + Nicotinamide adenine dinucleotide phosphate - reduced <-> H2O + L-Glutamate + Nicotinamide adenine dinucleotide phosphate in the cytosol. Glutamate dehydrogenase (NADP) (EC 1.4.1.13, 1.4.1.3, 1.4.1.4), encoded by CylT004277-RA or CylT017322-RA. Reaction included by getModelFromHomology
- 1-Pyrroline-5-carboxylate + 2 H2O + Nicotinamide adenine dinucleotide -> H+ + L-Glutamate + Nicotinamide adenine dinucleotide - reduced in the mitochondria. 1 pyrroline 5 carboxylate dehydrogenase  mitochondrial (EC 1.2.1.88, 1.5.1.12), encoded by CylT018213-RA or CylT029409-RA. Reaction included by getModelFromHomology
- 2-Oxoglutarate + L-Aspartate <-> L-Glutamate + Oxaloacetate in the mitochondria. Aspartate transaminase (EC 2.6.1.1), encoded by CylT002630-RA or CylT008845-RA or CylT013982-RA. Reaction included by getModelFromHomology
- ATP C10H12N5O13P3 + Ammonium + L-Glutamate -> ADP C10H12N5O10P2 + H+ + L-Glutamine + Phosphate in the mitochondria. Glutamate---ammonia ligase, mitochondria (EC 6.3.1.2), encoded by CylT017456-RA or CylT018721-RA or CylT022934-RA or CylT022935-RA or CylT026130-RA. Reaction included by getModelFromHomology
- 2-Oxoglutarate + H+ + L-Glutamine + Nicotinamide adenine dinucleotide - reduced -> 2 L-Glutamate + Nicotinamide adenine dinucleotide in the mitochondria. Glutamate synthetase (NADH), mitochondria, encoded by CylT000273-RA or CylT007267-RA or CylT008216-RA or CylT011546-RA or (CylT013145-RA and CylT022234-RA). Reaction included by getModelFromHomology
- 2-Oxoglutarate + Ammonium + H+ + Nicotinamide adenine dinucleotide - reduced <-> H2O + L-Glutamate + Nicotinamide adenine dinucleotide in the mitochondria. Glutamate dehydrogenase, mitochondria (EC 1.4.1.2, 1.4.1.3, 1.4.1.4), encoded by CylT006958-RA. Reaction included by getModelFromHomology
- 2-Oxoglutarate + L-Alanine <-> L-Glutamate + Pyruvate in the mitochondria. L alanine transaminase  mitochondrial (EC 2.6.1.2), encoded by CylT000020-RA or CylT019440-RA or CylT019720-RA or CylT029450-RA. Reaction included by getModelFromHomology
- 4-Aminobutanoate + Pyruvate -> L-Alanine + Succinic semialdehyde in the mitochondria. 4-aminobutyrate--pyruvate transaminase, encoded by CylT008163-RA. Reaction included by getModelFromHomology
- Glyoxylate + L-Alanine -> Glycine + Pyruvate in the mitochondria. Alanine---glyoxylate aminotransferase (EC 2.6.1.44), encoded by CylT000533-RA or CylT004633-RA or CylT007514-RA or CylT010857-RA. Reaction included by getModelFromHomology
- H2O + Nicotinamide adenine dinucleotide + Succinic semialdehyde -> 2 H+ + Nicotinamide adenine dinucleotide - reduced + Succinate in the mitochondria. Succinate-semialdehyde:NAD+ oxidoreductase, mitochondria (EC 1.2.1.16, 1.2.1.24), encoded by CylT007250-RA or CylT011258-RA or CylT015711-RA. Reaction included by getModelFromHomology
- H2O + Nicotinamide adenine dinucleotide phosphate + Succinic semialdehyde -> 2 H+ + Nicotinamide adenine dinucleotide phosphate - reduced + Succinate in the mitochondria. Succinate-semialdehyde:NADP+ oxidoreductase Glutamate metabolism / Tyrosine metabolism / Butanoate metabolism EC:1.2.1.16 (EC 1.2.1.79), encoded by CylT007250-RA or CylT011258-RA or CylT015711-RA. Reaction included by getModelFromHomology
- H2O + L-Asparagine -> Ammonium + L-Aspartate in the cytosol. L-asparaginase (EC 3.5.1.1, 3.5.1.38, 3.5.5.4), encoded by CylT009267-RA or CylT024072-RA. Reaction included by getModelFromHomology
- 2-Oxoglutaramate + L-Alanine <-> L-Glutamine + Pyruvate in the chloroplast. Glutamine-oxo-acid transaminase, encoded by CylT009373-RA or CylT020700-RA or CylT024196-RA. Reaction included by getModelFromHomology
- 2-Oxoglutarate + 2 H+ + L-Glutamine + 2 Reduced ferredoxin -> 2 L-Glutamate + 2 Oxidized ferredoxin in the chloroplast. Glutamate synthase (ferredoxin), chloroplast, encoded by CylT005041-RA or CylT007267-RA or CylT008216-RA or CylT011546-RA. Reaction included by getModelFromHomology
- ATP C10H12N5O13P3 + Ammonium + L-Glutamate -> ADP C10H12N5O10P2 + H+ + L-Glutamine + Phosphate in the chloroplast. Glutamate---ammonia ligase, chloroplast (EC 6.3.1.2), encoded by CylT007035-RA or CylT028408-RA. Reaction included by getModelFromHomology
- 2-Oxoglutarate + L-Aspartate <-> L-Glutamate + Oxaloacetate in the chloroplast. Aspartate aminotransferase, chloroplast (EC 2.6.1.1), encoded by CylT009373-RA or CylT020700-RA or CylT024196-RA. Reaction included by getModelFromHomology
- 2-Oxoglutaramate + H2O -> 2-Oxoglutarate + Ammonium in the chloroplast. 2-Oxoglutaramate amidohydrolase, encoded by CylT001048-RA. Reaction included by getModelFromHomology
- 2-Oxoglutaramate + H2O -> 2-Oxoglutarate + Ammonium in the mitochondria. 2-Oxoglutaramate amidohydrolase, encoded by CylT001048-RA. Reaction included by getModelFromHomology
- 2-Oxoglutarate + 4-Aminobutanoate -> L-Glutamate + Succinic semialdehyde in the mitochondria. 4-aminobutyrate transaminase, reversible (mitochondrial) (EC 2.6.1.19), encoded by CylT008163-RA. Reaction included by getModelFromHomology
- 2-Oxosuccinamate + H2O -> Ammonium + Oxaloacetate in the chloroplast. 2-Oxosuccinamate amidohydrolase, encoded by CylT001048-RA. Reaction included by getModelFromHomology
- 2-Oxosuccinamate + H2O -> Ammonium + Oxaloacetate in the mitochondria. 2-Oxosuccinamate amidohydrolase, encoded by CylT001048-RA. Reaction included by getModelFromHomology
- 4-Aminobutanoate + Glyoxylate -> Glycine + Succinic semialdehyde in the mitochondria. 4-aminobutyrate--glyoxylate transaminase, encoded by CylT008163-RA. Reaction included by getModelFromHomology

Genes: CylT005041-RA, CylT007267-RA, CylT008216-RA, CylT011546-RA, CylT007035-RA, CylT028408-RA, CylT002080-RA, CylT005535-RA, CylT007586-RA, CylT010900-RA, CylT026403-RA, CylT009373-RA, CylT020700-RA, CylT024196-RA, CylT002630-RA, CylT008845-RA, CylT013982-RA, CylT000020-RA, CylT019440-RA, CylT019720-RA, CylT029450-RA, CylT000533-RA, CylT004633-RA, CylT007514-RA, CylT010857-RA, CylT007250-RA, CylT011258-RA, CylT015711-RA, CylT017456-RA, CylT018721-RA, CylT022934-RA, CylT022935-RA, CylT026130-RA, CylT000273-RA, CylT013145-RA, CylT022234-RA, CylT004277-RA, CylT017322-RA, CylT006958-RA, CylT018213-RA, CylT029409-RA, CylT009267-RA, CylT024072-RA, CylT001048-RA, CylT008163-RA